Cardiolipin Biosynthesis CL(22:5(7Z,10Z,13Z,16Z,19Z)/18:4(6Z,9Z,12Z,15Z)/18:2(9Z,12Z)/20:5(5Z,8Z,11Z,14Z,17Z)) (SMP0244906)

Organism: Homo sapiens
Category: Metabolite Pathway / Metabolic

Summary:
Cardiolipin (CL) is an important component of the inner mitochondrial membrane where it constitutes about 20% of the total lipid composition. It is essential for the optimal function of numerous enzymes that are involved in mitochondrial energy metabolism (Wikipedia). Cardiolipin biosynthesis occurs mainly in the mitochondria, but there also exists an alternative synthesis route for CDP-diacylglycerol that takes place in the endoplasmic reticulum. This second route may supplement this pathway. All membrane-localized enzymes are coloured dark green in the image. First, dihydroxyacetone phosphate (or glycerone phosphate) from glycolysis is used by the cytosolic enzyme glycerol-3-phosphate dehydrogenase [NAD(+)] to synthesize sn-glycerol 3-phosphate. Second, the mitochondrial outer membrane enzyme glycerol-3-phosphate acyltransferase esterifies an acyl-group to the sn-1 position of sn-glycerol 3-phosphate to form 1-acyl-sn-glycerol 3-phosphate (lysophosphatidic acid or LPA). Third, the enzyme 1-acyl-sn-glycerol-3-phosphate acyltransferase converts LPA into phosphatidic acid (PA or 1,2-diacyl-sn-glycerol 3-phosphate) by esterifying an acyl-group to the sn-2 position of the glycerol backbone. PA is then transferred to the inner mitochondrial membrane to continue cardiolipin synthesis. Fourth, magnesium-dependent phosphatidate cytidylyltransferase catalyzes the conversion of PA into CDP-diacylglycerol. Fifth, CDP-diacylglycerol--glycerol-3-phosphate 3-phosphatidyltransferase synthesizes phosphatidylglycerophosphate (PGP). Sixth, phosphatidylglycerophosphatase and protein-tyrosine phosphatase dephosphorylates PGP to form phosphatidylglycerol (PG). Last, cardiolipin synthase catalyzes the synthesis of cardiolipin by transferring a phosphatidyl group from a second CDP-diacylglycerol to PG. It requires a divalent metal cation cofactor.

Proteins:
Glycerol-3-phosphate dehydrogenase [NAD(+)], cytoplasmic (GPD1, P21695); 1-Acyl-sn-glycerol-3-phosphate acyltransferase epsilon (AGPAT5, Q9NUQ2); Phosphatidate cytidylyltransferase 2 (CDS2, O95674); CDP-diacylglycerol--glycerol-3-phosphate 3-phosphatidyltransferase, mitochondrial (PGS1, Q32NB8); Phosphatidylglycerophosphatase and protein-tyrosine phosphatase 1 (PTPMT1, Q8WUK0); Cardiolipin synthase (CRLS1, Q9UJA2); Glycerol-3-phosphate acyltransferase

Genes in the diagram:
GPAM

Metabolites:
CDP-DG(18:2(9Z,12Z)/20:5(5Z,8Z,11Z,14Z,17Z)); Clupanodonoyl-CoA; Coenzyme A; Cytidine monophosphate; Cytidine triphosphate; Dihydroxyacetone phosphate; Glycerol 3-phosphate; Hydrogen Ion; LysoPA(22:5(7Z,10Z,13Z,16Z,19Z)/0:0); NAD; NADH; PA(22:5(7Z,10Z,13Z,16Z,19Z)/18:4(6Z,9Z,12Z,15Z)); PG(16:0/16:0); Phosphate; Pyrophosphate; Stearidonoyl-CoA; Water

Reactions among these elements:
1. Dihydroxyacetone phosphate + NADH => Glycerol 3-phosphate + NAD; catalysed by Glycerol-3-phosphate dehydrogenase [NAD(+)], cytoplasmic (GPD1)
2. Clupanodonoyl-CoA + Glycerol 3-phosphate => Coenzyme A + LysoPA(22:5(7Z,10Z,13Z,16Z,19Z)/0:0); catalysed by Glycerol-3-phosphate acyltransferase (GPAM)

References:
PMID 16678169, PMID 21173190, PMID 22409430, PMID 16460752, PMID 24549054, PMID 7772607, PMID 14702039, PMID 17974005